Pathway: Valine, leucine and isoleucine biosynthesis - Rhodococcus sp. M8-33
KEGG pathway rhoq00290
Organism: Rhodococcus sp. M8-33 (Prokaryotes > Bacteria > Actinomycetota > Rhodococcus)
Projected from a reference pathway through KEGG orthologs, so not all of it need apply to this organism.
Only part of this genome's gene assignments is listed here.
Class: Metabolism > Amino acid metabolism

Valine/isoleucine biosynthesis, pyruvate => valine / 2-oxobutanoate => isoleucine (module M00019, complete in this genome):
1. Pyruvate => (S)-2-Acetolactate. (S)-2-Acetolactate + CO2 <=> 2 Pyruvate (R00226, EC 2.2.1.6). Catalysed by acetolactate synthase I/III small subunit: ilvN (QWW98_06105).
2. (S)-2-Acetolactate <=> 3-Hydroxy-3-methyl-2-oxobutanoic acid (R05071, EC 1.1.1.86). Catalysed by ketol-acid reductoisomerase: ilvC (QWW98_06100).
3. 3-Hydroxy-3-methyl-2-oxobutanoic acid <=> (R)-2,3-Dihydroxy-3-methylbutanoate. (R)-2,3-Dihydroxy-3-methylbutanoate + NADP+ <=> 3-Hydroxy-3-methyl-2-oxobutanoic acid + NADPH + H+ (R04440, EC 1.1.1.86). Catalysed by ketol-acid reductoisomerase: ilvC.
- Alternative to steps 2-3: (S)-2-Acetolactate => (R)-2,3-Dihydroxy-3-methylbutanoate. (R)-2,3-Dihydroxy-3-methylbutanoate + NADP+ <=> (S)-2-Acetolactate + NADPH + H+ (R04439, EC 1.1.1.86). Catalysed by ketol-acid reductoisomerase: ilvC.
4. (R)-2,3-Dihydroxy-3-methylbutanoate => 3-Methyl-2-oxobutanoic acid. (R)-2,3-Dihydroxy-3-methylbutanoate <=> 3-Methyl-2-oxobutanoic acid + H2O (R04441, EC 4.2.1.9). Catalysed by dihydroxy-acid dehydratase: ilvD (QWW98_06120), ilvD (QWW98_13495).
5. 3-Methyl-2-oxobutanoic acid => L-Valine. Reaction R01214.
6. New starting compound: 2-Oxobutanoate => (S)-2-Aceto-2-hydroxybutanoate. Pyruvate + 2-Oxobutanoate <=> (S)-2-Aceto-2-hydroxybutanoate + CO2 (R08648, EC 2.2.1.6). Catalysed by acetolactate synthase I/III small subunit: ilvN.
7. (S)-2-Aceto-2-hydroxybutanoate <=> (R)-3-Hydroxy-3-methyl-2-oxopentanoate (R05069, EC 1.1.1.86). Catalysed by ketol-acid reductoisomerase: ilvC.
8. (R)-3-Hydroxy-3-methyl-2-oxopentanoate <=> (R)-2,3-Dihydroxy-3-methylpentanoate. (R)-2,3-Dihydroxy-3-methylpentanoate + NADP+ <=> (R)-3-Hydroxy-3-methyl-2-oxopentanoate + NADPH + H+ (R05068, EC 1.1.1.86). Catalysed by ketol-acid reductoisomerase: ilvC.
9. (R)-2,3-Dihydroxy-3-methylpentanoate => (S)-3-Methyl-2-oxopentanoic acid. (R)-2,3-Dihydroxy-3-methylpentanoate <=> (S)-3-Methyl-2-oxopentanoic acid + H2O (R05070, EC 4.2.1.9). Catalysed by dihydroxy-acid dehydratase: ilvD.
10. (S)-3-Methyl-2-oxopentanoic acid => L-Isoleucine. Reaction R02199.

Leucine biosynthesis, 2-oxoisovalerate => 2-oxoisocaproate (module M00432, complete in this genome):
1. 3-Methyl-2-oxobutanoic acid + Acetyl-CoA => alpha-Isopropylmalate. alpha-Isopropylmalate + CoA <=> Acetyl-CoA + 3-Methyl-2-oxobutanoic acid + H2O (R01213, EC 2.3.3.13). Catalysed by 2-isopropylmalate synthase: leuA (QWW98_20040).
2. alpha-Isopropylmalate <=> (2R,3S)-3-Isopropylmalate. alpha-Isopropylmalate <=> 2-Isopropylmaleate + H2O (R03968, EC 4.2.1.33). Catalysed by 3-isopropylmalate/(R)-2-methylmalate dehydratase large subunit: leuC (QWW98_06040); 3-isopropylmalate/(R)-2-methylmalate dehydratase small subunit: leuD (QWW98_06035). Then: (2R,3S)-3-Isopropylmalate <=> 2-Isopropylmaleate + H2O (R04001, EC 4.2.1.33). Catalysed by 3-isopropylmalate/(R)-2-methylmalate dehydratase large subunit: leuC; 3-isopropylmalate/(R)-2-methylmalate dehydratase small subunit: leuD.
3. (2R,3S)-3-Isopropylmalate => 4-Methyl-2-oxopentanoate. Reaction R04426 then R01652.

Further reactions:
- L-Threonine => 2-Oxobutanoate. L-Threonine <=> 2-Oxobutanoate + Ammonia (R00996, EC 4.3.1.19). Catalysed by threonine dehydratase: ilvA (QWW98_04955).
- (R)-2-Methylmalate => 2-Methylmaleate. (R)-2-Methylmalate <=> 2-Methylmaleate + H2O (R03896, EC 4.2.1.35). Catalysed by 3-isopropylmalate/(R)-2-methylmalate dehydratase large subunit: leuC; 3-isopropylmalate/(R)-2-methylmalate dehydratase small subunit: leuD.
- 2-Methylmaleate => D-erythro-3-Methylmalate. 2-Methylmaleate + H2O <=> D-erythro-3-Methylmalate (R03898, EC 4.2.1.35). Catalysed by 3-isopropylmalate/(R)-2-methylmalate dehydratase large subunit: leuC; 3-isopropylmalate/(R)-2-methylmalate dehydratase small subunit: leuD.

Modules complete in this genome:
- Valine/isoleucine biosynthesis, pyruvate => valine / 2-oxobutanoate => isoleucine (M00019)
- Isoleucine biosynthesis, threonine => 2-oxobutanoate => isoleucine (M00570)
- Leucine biosynthesis, 2-oxoisovalerate => 2-oxoisocaproate (M00432)
